One subsystem of Lactobacillus plantarum strain LP2 (Tjmoutinho/Lactobacillus), a genome-scale metabolic model of Lactiplantibacillus plantarum: 18 reactions and 5 genes.
The model file names no subsystems; reactions are grouped by the subsystem or pathway that their identifiers have in BiGG, VMH, KEGG or MetaCyc, so a group may be only a fragment of its pathway.

reaction | equation | compartment | EC | gene rule | PMID
Dodecanoyl-[acyl-carrier protein]:malonyl-CoA C-acyltransferase(decarboxylating, oxoacyl- and enoyl-reducing) | NADH + 2 H+ + (2E)-Dodecenoyl-[acp] -> NAD + Dodecanoyl-ACP | cytosol | 1.3.1.9, 2.3.1.86 | 1590_._467_._peg_._1392 | -
dodecanoyl-[acyl-carrier-protein]:malonyl-[acyl-carrier-protein] C-acyltransferase (decarboxylating) | Dodecanoyl-ACP + Malonyl-acyl-carrierprotein- -> CO2 + 3-oxotetradecanoyl-acp + ACP | cytosol | 2.3.1.179, 2.3.1.180, 2.3.1.41 | (1590_._467_._peg_._1382 or 1590_._467_._peg_._506) and 1590_._467_._peg_._1386 | -
[Acyl-carrier-protein] acetyltransferase | CoA + H+ + hexadecanoyl-acp <-> Palmitoyl-CoA + ACP | cytosol | - | 1590_._467_._peg_._1384 | -
Malonyl-CoA:[acyl-carrier-protein] S-malonyltransferase | H+ + Malonyl-CoA + ACP <-> CoA + Malonyl-acyl-carrierprotein- | cytosol | 2.3.1.39, 2.3.1.85, 2.3.1.86 | 1590_._467_._peg_._1384 | -
butyryl-[acyl-carrier protein]:malonyl-[acyl-carrier-protein] C-acyltransferase (decarboxylating) | Butyryl-ACP + Malonyl-acyl-carrierprotein- -> CO2 + 3-Oxohexanoyl-[acp] + ACP | cytosol | 2.3.1.179, 2.3.1.180, 2.3.1.41 | (1590_._467_._peg_._1382 or 1590_._467_._peg_._506) and 1590_._467_._peg_._1386 | -
acetyl-CoA:[acyl-carrier-protein] S-acetyltransferase | Acetyl-CoA + ACP <-> CoA + Acetyl-ACP | cytosol | 2.3.1.179, 2.3.1.180, 2.3.1.38 | (1590_._467_._peg_._1382 or 1590_._467_._peg_._506) and 1590_._467_._peg_._1386 | -
Acyl-[acyl-carrier-protein]:malonyl-[acyl-carrier-protein] C-acyltransferase (decarboxylating) | Malonyl-acyl-carrierprotein- + Acetyl-ACP -> CO2 + Acetoacetyl-ACP + ACP | cytosol | 2.3.1.179, 2.3.1.180, 2.3.1.41 | (1590_._467_._peg_._1382 or 1590_._467_._peg_._506) and 1590_._467_._peg_._1386 | -
hexanoyl-[acyl-carrier protein]:malonyl-[acyl-carrier-protein] C-acyltransferase (decarboxylating) | H+ + Hexanoyl-ACP + Malonyl-acyl-carrierprotein- -> CO2 + 3-oxooctanoyl-acp + ACP | cytosol | 2.3.1.179, 2.3.1.180, 2.3.1.41 | (1590_._467_._peg_._1382 or 1590_._467_._peg_._506) and 1590_._467_._peg_._1386 | -
Decanoyl-[acyl-carrier protein]:malonyl-[acyl-carrier-protein] C-acyltransferase (decarboxylating) | Decanoyl-ACP + Malonyl-acyl-carrierprotein- -> CO2 + 3-oxododecanoyl-acp + ACP | cytosol | 2.3.1.179, 2.3.1.180, 2.3.1.41 | (1590_._467_._peg_._1382 or 1590_._467_._peg_._506) and 1590_._467_._peg_._1386 | -
Tetradecanoyl-[acyl-carrier protein]:malonyl-[acyl-carrier-protein] C-acyltransferase (decarboxylating) | Myristoyl-ACP + Malonyl-acyl-carrierprotein- -> CO2 + 3-oxohexadecanoyl-acp + ACP | cytosol | 2.3.1.179, 2.3.1.180, 2.3.1.41 | (1590_._467_._peg_._1382 or 1590_._467_._peg_._506) and 1590_._467_._peg_._1386 | -
Octanoyl-[acyl-carrier protein]:malonyl-[acyl-carrier-protein] C-acyltransferase (decarboxylating) | Octanoyl-ACP + Malonyl-acyl-carrierprotein- -> CO2 + 3-oxodecanoyl-acp + ACP | cytosol | 2.3.1.179, 2.3.1.180, 2.3.1.41 | (1590_._467_._peg_._1382 or 1590_._467_._peg_._506) and 1590_._467_._peg_._1386 | -
Decanoyl-[acyl-carrier protein]:malonyl-CoA C-acyltransferase(decarboxylating, oxoacyl- and enoyl-reducing) | NADH + 2 H+ + (2E)-Decenoyl-[acp] -> NAD + Decanoyl-ACP | cytosol | 1.3.1.9, 2.3.1.86 | 1590_._467_._peg_._1392 | -
Butyryl-[acyl-carrier protein]:malonyl-CoA C-acyltransferase(decarboxylating, oxoacyl- and enoyl-reducing) | NADH + 2 H+ + But-2-enoyl-[acyl-carrier protein] -> NAD + Butyryl-ACP | cytosol | 1.3.1.9, 2.3.1.86 | 1590_._467_._peg_._1392 | -
rxn07579 | NADH + H+ + (2E)-Octadecenoyl-[acp] <-> NAD + Stearoyl-[acyl-carrier protein] | cytosol | 1.3.1.-, 1.3.1.9 | 1590_._467_._peg_._1392 | -
Octanoyl-[acyl-carrier protein]:malonyl-CoA C-acyltransferase(decarboxylating, oxoacyl- and enoyl-reducing) | NADH + H+ + (2E)-Octenoyl-[acp] -> NAD + Octanoyl-ACP | cytosol | 1.3.1.9, 2.3.1.86 | 1590_._467_._peg_._1392 | -
Hexadecanoyl-[acyl-carrier protein]:malonyl-CoA C-acyltransferase(decarboxylating, oxoacyl- and enoyl-reducing) | NADH + H+ + (2E)-Hexadecenoyl-[acp] -> NAD + hexadecanoyl-acp | cytosol | 1.3.1.9, 2.3.1.86 | 1590_._467_._peg_._1392 | -
Tetradecanoyl-[acyl-carrier protein]:malonyl-CoA C-acyltransferase(decarboxylating, oxoacyl- and enoyl-reducing) | NADH + 2 H+ + (2E)-Tetradecenoyl-[acp] -> NAD + Myristoyl-ACP | cytosol | 1.3.1.9, 2.3.1.86 | 1590_._467_._peg_._1392 | -
Hexanoyl-[acyl-carrier protein]:malonyl-CoA C-acyltransferase(decarboxylating, oxoacyl- and enoyl-reducing) | NADH + H+ + (2E)-Hexenoyl-[acp] -> NAD + Hexanoyl-ACP | cytosol | 1.3.1.9, 2.3.1.86 | 1590_._467_._peg_._1392 | -

Subsystem: Fatty acid biosynthesis